One subsystem of Path2Models BMID000000141497, a genome-scale metabolic model of Acidithiobacillus ferrooxidans (strain ATCC 23270 / DSM 14882 / NCIB 8455): 5 reactions and 9 genes.
The model assigns no subsystems; reactions are grouped by the KEGG pathway of their KEGG reaction, so a group may be only a fragment of its pathway. Arrows are two-way because the pipeline did not curate directions.

1. 4-aminobutanal:NAD+ 1-oxidoreductase, EC 1.2.1.-, 1.2.1.19, 1.2.1.3
   H2O + 4-ammoniobutanal + NAD(+) <-> 2 H(+) + NADH(2-) + 4-aminobutanoate  (intracellular)
   Genes: adh [AFE_1742] or exaC [AFE_2131]

2. 3-aminopropanal:NAD+ oxidoreductase, EC 1.2.1.-, 1.2.1.19, 1.2.1.3, 1.2.1.5, 1.2.1.8
   H2O + 3-ammoniopropanal + NAD(+) <-> 2 H(+) + NADH(2-) + beta-alanine zwitterion  (intracellular)
   Genes: adh [AFE_1742] or exaC [AFE_2131]

3. (R)-Pantoate:beta-alanine ligase (AMP-forming), EC 6.3.2.1
   H(+) + diphosphate(3-) + AMP + (R)-pantothenate <-> beta-alanine zwitterion + ATP + (R)-pantoate  (intracellular)
   Genes: panC [AFE_1770] or MetaCyc_GH3S_1766_MONOMER

4. L-aspartate 1-carboxy-lyase (beta-alanine-forming), EC 4.1.1.11, 4.1.1.15
   H(+) + L-aspartate(1-) <-> CO(2) + beta-alanine zwitterion  (intracellular)
   Genes: panD [AFE_3089] or MetaCyc_GH3S_3084_MONOMER

5. S-adenosylmethioninamine:spermidine 3-aminopropyltransferase, EC 2.5.1.16, 2.5.1.22
   H(+) + 5'-S-methyl-5'-thioadenosine + spermine(4+) <-> spermidine(3+) + S-adenosylmethioninaminium  (intracellular)
   Genes: AFE_RS00690 [AFE_0150] or speE [AFE_0156] or AFE_RS09965 [AFE_2160]

Genes: adh, exaC, AFE_RS00690, speE, AFE_RS09965, panC, MetaCyc_GH3S_1766_MONOMER, panD, MetaCyc_GH3S_3084_MONOMER

Subsystem: beta-Alanine metabolism